lipoate biosynthesis and incorporation (yeast) in an organism or community that the file does not name
Subsystem of output_orthofinder_from_IAI1 (PaulineGHG/aucomana), a genome-scale metabolic model of an organism or community that the file does not name. It holds 3 reactions and 1 gene.

reaction | equation | compartment | EC | gene rule | PMID
lipoate synthase | 2 S-adenosyl-L-methionine + a [glycine-cleavage complex H protein] N6-octanoyl-L-lysine + 2 a sulfurated + 2 a reduced [2Fe-2S] ferredoxin -> a [glycine-cleavage complex H protein] N6-[(R)-lipoyl]-L-lysine + 2 L-methionine + 2 5'-deoxyadenosine + 2 an unsulfurated + 2 an oxidized [2Fe-2S] ferredoxin | cytosol | - | UTI89_C0631 | -
lipoate synthase | 2 S-adenosyl-L-methionine + a [pyruvate dehydrogenase E2 protein] N6-octanoyl-L-lysine + 2 a sulfurated + 2 a reduced [2Fe-2S] ferredoxin -> a [pyruvate dehydrogenase E2 protein] N6-lipoyl-L-lysine + 2 L-methionine + 2 5'-deoxyadenosine + 2 an unsulfurated + 2 an oxidized [2Fe-2S] ferredoxin | cytosol | - | UTI89_C0631 | -
lipoate synthase | 2 S-adenosyl-L-methionine + a [2-oxoglutarate-dehydrogenase E2 protein] N6-octanoyl-L-lysine + 2 a sulfurated + 2 a reduced [2Fe-2S] ferredoxin -> a [2-oxoglutarate dehydrogenase E2 protein] N6-lipoyl-L-lysine + 2 L-methionine + 2 5'-deoxyadenosine + 2 an unsulfurated + 2 an oxidized [2Fe-2S] ferredoxin | cytosol | - | UTI89_C0631 | -